AGORA2 Bacillus subtilis subsp subtilis 6051 HGW: Transport, extracellular (part 1 of 2)
Organism: Bacillus subtilis subsp subtilis 6051 HGW
211 reactions and 188 genes.

- 1,2-Diacyl-sn-glycerol (dioctadecanoyl, n-C18:0) [extracellular space] -> 1,2-Diacyl-sn-glycerol (dioctadecanoyl, n-C18:0) [cytosol]. 1,2 diacylglycerol transport (extracellular to cytoplasm, n-C18:0), no gene assigned.
- meso-2,6-Diaminoheptanedioate [extracellular space] + proton [extracellular space] <-> meso-2,6-Diaminoheptanedioate [cytosol] + proton [cytosol]. meso-2,6-Diaminoheptanedioate transport via proton symport, reversible, no gene assigned.
- 2-Oxobutanoate [extracellular space] + proton [extracellular space] <-> 2-Oxobutanoate [cytosol] + proton [cytosol]. 2-Oxobutanoate transport via proton symport, reversible, no gene assigned.
- 3-Hydroxyphenylacetate [extracellular space] + proton [extracellular space] <-> 3-Hydroxyphenylacetate [cytosol] + proton [cytosol]. 3-Hydroxyphenylacetate transport in via proton symport reversible, no gene assigned.
- (3,4-dihydroxyphenyl)acetate [extracellular space] + proton [extracellular space] <-> (3,4-dihydroxyphenyl)acetate [cytosol] + proton [cytosol]. (3,4-dihydroxyphenyl)acetate transport in via proton symport reversible, no gene assigned.
- 5-Aminosalicylic Acid (Mesalamine) [extracellular space] + proton [extracellular space] <-> 5-Aminosalicylic Acid (Mesalamine) [cytosol] + proton [cytosol]. 5-Aminosalicylic Acid (Mesalamine) transport via proton symport, no gene assigned.
- 4-Aminobutanoate [extracellular space] + proton [extracellular space] <-> 4-Aminobutanoate [cytosol] + proton [cytosol]. Transport of 4-Aminobutyrate  via Proton Symport, Reversible, encoded by BSU6051_RS03515.
- 4-Aminobenzoyl-Beta-Alanine [extracellular space] + proton [extracellular space] <-> 4-Aminobenzoyl-Beta-Alanine [cytosol] + proton [cytosol]. 4-Aminobenzoyl-Beta-Alanine transport via proton symport, no gene assigned.
- N-Acetyl-5-Aminosalicylic Acid [cytosol] <-> N-Acetyl-5-Aminosalicylic Acid [extracellular space]. N-Acetyl-5-Aminosalicylic Acid permease, no gene assigned.
- N-acetyl-D-glucosamine [extracellular space] + Phosphoenolpyruvate [cytosol] -> N-acetyl-D-glucosamine 6-phosphate(2-) [cytosol] + Pyruvate [cytosol]. N-Acetyl-D-glucosamine transport via PEP:Pyr PTS (EC 2.7.1.69), encoded by BSU6051_RS04200 and BSU6051_RS07425 and unknown gene and BSU6051_RS04200.
- N-Acetylisoniazid [cytosol] <-> N-Acetylisoniazid [extracellular space]. N-Acetylisoniazid permease, no gene assigned.
- (R)-Acetoin [extracellular space] <-> (R)-Acetoin [cytosol]. R acetoin diffusion, no gene assigned.
- Acetate [extracellular space] <-> Acetate [cytosol]. acetate transporter, no gene assigned.
- Adenosine [extracellular space] + proton [extracellular space] <-> Adenosine [cytosol] + proton [cytosol]. Adenosine Transport Cnt3, no gene assigned.
- 2-Oxoglutarate [extracellular space] + proton [extracellular space] <-> 2-Oxoglutarate [cytosol] + proton [cytosol]. 2-oxoglutarate reversible transport via symport, encoded by BSU6051_RS04145 or (BSU6051_RS09770 or BSU6051_RS14335).
- L-alanyl-L-aspartate [extracellular space] + ATP [cytosol] + Water [cytosol] -> ADP [cytosol] + L-alanyl-L-aspartate [cytosol] + proton [cytosol] + hydrogenphosphate [cytosol]. L-alanyl-L-aspartate transport via ABC system, encoded by (BSU6051_RS06960 or BSU6051_RS06105 or BSU6051_RS06155) or (BSU6051_RS06120 or BSU6051_RS06145) or (BSU6051_RS06150 or BSU6051_RS06100) or BSU6051_RS06940 or (BSU6051_RS06135 or BSU6051_RS05710).
- L-alanyl-L-glutamine [extracellular space] + ATP [cytosol] + Water [cytosol] -> ADP [cytosol] + L-alanyl-L-glutamine [cytosol] + proton [cytosol] + hydrogenphosphate [cytosol]. L-alanyl-L-glutamine transport via ABC system, encoded by (BSU6051_RS06105 or BSU6051_RS06155 or BSU6051_RS06960) or (BSU6051_RS06120 or BSU6051_RS06145) or (BSU6051_RS06100 or BSU6051_RS06150) or BSU6051_RS06940 or (BSU6051_RS05710 or BSU6051_RS06135).
- L-alanyl-L-glutamate [extracellular space] + ATP [cytosol] + Water [cytosol] -> ADP [cytosol] + L-alanyl-L-glutamate [cytosol] + proton [cytosol] + hydrogenphosphate [cytosol]. L-alanyl-L-glutamate transport via ABC system, encoded by (BSU6051_RS06155 or BSU6051_RS06105 or BSU6051_RS06960) or (BSU6051_RS06120 or BSU6051_RS06145) or (BSU6051_RS06150 or BSU6051_RS06100) or BSU6051_RS06940 or (BSU6051_RS06135 or BSU6051_RS05710).
- L-alanylglycine [extracellular space] + ATP [cytosol] + Water [cytosol] -> ADP [cytosol] + L-alanylglycine [cytosol] + proton [cytosol] + hydrogenphosphate [cytosol]. L-alanylglycine transport via ABC system, encoded by (BSU6051_RS06105 or BSU6051_RS06155 or BSU6051_RS06960) or (BSU6051_RS06145 or BSU6051_RS06120) or (BSU6051_RS06100 or BSU6051_RS06150) or BSU6051_RS06940 or (BSU6051_RS06135 or BSU6051_RS05710).
- L-alanyl-L-histidine [extracellular space] + ATP [cytosol] + Water [cytosol] -> ADP [cytosol] + L-alanyl-L-histidine [cytosol] + proton [cytosol] + hydrogenphosphate [cytosol]. L-alanyl-L-histidine transport via ABC system, encoded by (BSU6051_RS06960 or BSU6051_RS06105 or BSU6051_RS06155) or (BSU6051_RS06120 or BSU6051_RS06145) or (BSU6051_RS06100 or BSU6051_RS06150) or BSU6051_RS06940 or (BSU6051_RS05710 or BSU6051_RS06135).
- L-alanyl-L-leucine [extracellular space] + ATP [cytosol] + Water [cytosol] -> ADP [cytosol] + L-alanyl-L-leucine [cytosol] + proton [cytosol] + hydrogenphosphate [cytosol]. L-alanyl-L-leucine transport via ABC system, encoded by (BSU6051_RS06155 or BSU6051_RS06105 or BSU6051_RS06960) or (BSU6051_RS06120 or BSU6051_RS06145) or (BSU6051_RS06100 or BSU6051_RS06150) or BSU6051_RS06940 or (BSU6051_RS05710 or BSU6051_RS06135).
- L-alanyl-L-threonine [extracellular space] + ATP [cytosol] + Water [cytosol] -> ADP [cytosol] + L-alanyl-L-threonine [cytosol] + proton [cytosol] + hydrogenphosphate [cytosol]. L-alanyl-L-threonine transport via ABC system, encoded by (BSU6051_RS06155 or BSU6051_RS06105 or BSU6051_RS06960) or (BSU6051_RS06120 or BSU6051_RS06145) or (BSU6051_RS06150 or BSU6051_RS06100) or BSU6051_RS06940 or (BSU6051_RS06135 or BSU6051_RS05710).
- L-alanine [extracellular space] + Sodium [extracellular space] <-> L-alanine [cytosol] + Sodium [cytosol]. Alanine-Sodium symporter, encoded by BSU6051_RS14360.
- Allantoin [extracellular space] + proton [extracellular space] <-> Allantoin [cytosol] + proton [cytosol]. Allatoin transport in via proton symport, encoded by BSU6051_RS18845.
- Arbutin [extracellular space] + Phosphoenolpyruvate [cytosol] -> Arbutin 6-phosphate [cytosol] + Pyruvate [cytosol]. arbutin transport via PEP:Pyr PTS, encoded by BSU6051_RS07425 and unknown gene and (BSU6051_RS20260 or BSU6051_RS22280) and (BSU6051_RS20260 or BSU6051_RS22280) and (BSU6051_RS20260 or BSU6051_RS22280).
- L-arabinose [extracellular space] + ATP [cytosol] + Water [cytosol] -> ADP [cytosol] + L-arabinose [cytosol] + proton [cytosol] + hydrogenphosphate [cytosol]. L-arabinose transport via ABC system (EC 3.6.3.17), encoded by (BSU6051_RS15590 and BSU6051_RS15585 and BSU6051_RS15595) or (BSU6051_RS16855 or BSU6051_RS20030) or (BSU6051_RS14835 and unknown gene and BSU6051_RS14830).
- L-arabinose [extracellular space] + proton [extracellular space] <-> L-arabinose [cytosol] + proton [cytosol]. L-arabinose transport via proton symport, encoded by BSU6051_RS17585.
- L-arginine [extracellular space] + proton [extracellular space] -> L-arginine [cytosol] + proton [cytosol]. L arginine transport in via proton symport, encoded by BSU6051_RS20805 or BSU6051_RS19495.
- L-arginine [extracellular space] + Ornithine [cytosol] <-> L-arginine [cytosol] + Ornithine [extracellular space]. Y+Lat2 Utilized Transport, encoded by BSU6051_RS17270.
- Arsenobetaine [extracellular space] + ATP [cytosol] + Water [cytosol] -> ADP [cytosol] + Arsenobetaine [cytosol] + proton [cytosol] + hydrogenphosphate [cytosol]. arsenobetaine transport in via ABC system, encoded by unknown gene and BSU6051_RS01730 and BSU6051_RS01725.
- Arsenobetaine [extracellular space] + proton [extracellular space] <-> Arsenobetaine [cytosol] + proton [cytosol]. arsenobetaine transport in via proton symport, encoded by BSU6051_RS15490.
- L-asparagine [extracellular space] + proton [extracellular space] <-> L-asparagine [cytosol] + proton [cytosol]. L-asparagine reversible transport via proton symport, no gene assigned.
- arsenite [extracellular space] <-> arsenite [cytosol]. arsenite transport via diffusion, encoded by BSU6051_RS18630 or BSU6051_RS02960.
- arsenate [extracellular space] <-> arsenate [cytosol]. Arsenate transport via permease, encoded by BSU6051_RS18630 or BSU6051_RS02960.
- L-aspartate [extracellular space] + 2 proton [extracellular space] -> L-aspartate [cytosol] + 2 proton [cytosol]. Aspartate transport via proton symport (2 H) irreversible, encoded by BSU6051_RS02490.
- L-aspartate [extracellular space] + proton [extracellular space] <-> L-aspartate [cytosol] + proton [cytosol]. L-aspartate reversible transport via proton symport, encoded by (unknown gene and BSU6051_RS01400) or BSU6051_RS05530.
- (R)-3-hydroxybutyrate [extracellular space] <-> (R)-3-hydroxybutyrate [cytosol]. Transport of (R)-3-hydroxybutanoate [extraorganism-cytosol](passive), encoded by BSU6051_RS20125.
- R R 2 3 Butanediol [cytosol] <-> R R 2 3 Butanediol [extracellular space]. R R butanediol transport inout via diffusion reversible, no gene assigned.
- ATP [cytosol] + Biotin [extracellular space] + Water [cytosol] -> ADP [cytosol] + Biotin [cytosol] + proton [cytosol] + hydrogenphosphate [cytosol]. Biotin transport via ABC system, encoded by BSU6051_RS05600 or BSU6051_RS16600.
- ATP [cytosol] + butanesulfonate [extracellular space] + Water [cytosol] -> ADP [cytosol] + butanesulfonate [cytosol] + proton [cytosol] + hydrogenphosphate [cytosol]. butanesulfonate transport via ABC system, encoded by BSU6051_RS04845 and BSU6051_RS04850 and BSU6051_RS04840.
- Benzamide [extracellular space] + proton [extracellular space] <-> Benzamide [cytosol] + proton [cytosol]. Benzamide transport via proton symport, no gene assigned.
- Balsalazide [extracellular space] + proton [extracellular space] <-> Balsalazide [cytosol] + proton [cytosol]. Balsalazide transport via proton symport, no gene assigned.
- benzoate [cytosol] -> benzoate [extracellular space]. beta-glucuronidase reaction product export Benzoate, no gene assigned.
- calcium(2+) [extracellular space] + proton [cytosol] -> calcium(2+) [cytosol] + proton [extracellular space]. Calcium transport via proton antiport, irreversible, encoded by BSU6051_RS04300.
- ATP [cytosol] + Cob(II)alamin [extracellular space] + Water [cytosol] -> ADP [cytosol] + Cob(II)alamin [cytosol] + proton [cytosol] + hydrogenphosphate [cytosol]. Cob(II)alamin transport via ABC system, encoded by BSU6051_RS17175 and BSU6051_RS17185 and BSU6051_RS17180.
- ATP [cytosol] + Cadmium [cytosol] + Water [cytosol] -> ADP [cytosol] + Cadmium [extracellular space] + proton [cytosol] + hydrogenphosphate [cytosol]. cadmium transport out via ABC system (EC 3.6.3.3, 3.6.3.46), encoded by BSU6051_RS17350 or BSU6051_RS07390 or BSU6051_RS17355.
- Cadmium [cytosol] + proton [extracellular space] + potassium [extracellular space] <-> Cadmium [extracellular space] + proton [cytosol] + potassium [cytosol]. cadmium transport out via antiport, reversible, encoded by BSU6051_RS13780.
- potassium [extracellular space] <-> potassium [cytosol]. potassium transport via uniport reversible (facilitated diffusion), no gene assigned.
- proton [extracellular space] + potassium [cytosol] -> proton [cytosol] + potassium [extracellular space]. potassium proton antiporter irreversible, encoded by BSU6051_RS07205 or BSU6051_RS16115 or BSU6051_RS13775 or (BSU6051_RS07725 or BSU6051_RS16110).
- proton [extracellular space] + potassium [extracellular space] + Zinc [cytosol] <-> proton [cytosol] + potassium [cytosol] + Zinc [extracellular space]. Zinc transport out via antiport, encoded by BSU6051_RS13780.
- ATP [cytosol] + Water [cytosol] + Zinc [extracellular space] -> ADP [cytosol] + proton [cytosol] + hydrogenphosphate [cytosol] + Zinc [cytosol]. zinc transport via ABC system (EC 3.6.3.5), encoded by unknown gene and BSU6051_RS01660 and BSU6051_RS01670.
- cellobiose [extracellular space] + Phosphoenolpyruvate [cytosol] -> 6-Phospho-beta-D-glucosyl-(1,4)-D-glucose [cytosol] + Pyruvate [cytosol]. cellobiose transport via PEPPyr PTS, encoded by ((BSU6051_RS19820 or BSU6051_RS19920 or BSU6051_RS03215) and (BSU6051_RS03210 or BSU6051_RS19915)) or (BSU6051_RS19925 or BSU6051_RS03205).
- ATP [cytosol] + L-cysteinylglycine [extracellular space] + Water [cytosol] -> ADP [cytosol] + L-cysteinylglycine [cytosol] + proton [cytosol] + hydrogenphosphate [cytosol]. L-cysteinylglycine transport via ABC system, encoded by (BSU6051_RS06960 or BSU6051_RS06105 or BSU6051_RS06155) or (BSU6051_RS06120 or BSU6051_RS06145) or (BSU6051_RS06100 or BSU6051_RS06150) or BSU6051_RS06940 or (BSU6051_RS06135 or BSU6051_RS05710).
- ATP [cytosol] + Choline [extracellular space] + Water [cytosol] -> ADP [cytosol] + Choline [cytosol] + proton [cytosol] + hydrogenphosphate [cytosol]. choline transport via ABC system, encoded by ((BSU6051_RS17510 or BSU6051_RS17460) and (BSU6051_RS17455 or BSU6051_RS17505) and BSU6051_RS17520 and (BSU6051_RS17515 or BSU6051_RS17465)) or BSU6051_RS17470.
- ATP [cytosol] + Choline sulfate [extracellular space] + Water [cytosol] -> ADP [cytosol] + Choline sulfate [cytosol] + proton [cytosol] + hydrogenphosphate [cytosol]. Choline ABC transport, encoded by ((BSU6051_RS17465 or BSU6051_RS17515) and (BSU6051_RS17455 or BSU6051_RS17505) and (BSU6051_RS17510 or BSU6051_RS17460) and BSU6051_RS17520) or BSU6051_RS17470.
- Citrate [extracellular space] + proton [extracellular space] -> Citrate [cytosol] + proton [cytosol]. citrate transport in via proton symport, no gene assigned.
- Carbon dioxide [extracellular space] <-> Carbon dioxide [cytosol]. CO2 Transporter via Diffusion, no gene assigned.
- Co2+ [cytosol] <-> Co2+ [extracellular space]. cobalt transport in/out via permease (no H+), encoded by BSU6051_RS04335 or BSU6051_RS12855.
- ATP [cytosol] + L-Carnitine [extracellular space] + Water [cytosol] -> ADP [cytosol] + L-Carnitine [cytosol] + proton [cytosol] + hydrogenphosphate [cytosol]. L-carnitine transport via ABC system, encoded by (BSU6051_RS17510 or BSU6051_RS17460) and (BSU6051_RS17455 or BSU6051_RS17505) and BSU6051_RS17520 and (BSU6051_RS17515 or BSU6051_RS17465).
- chromate [cytosol] + proton [extracellular space] <-> chromate [extracellular space] + proton [cytosol]. chromate transport out via proton antiport, encoded by BSU6051_RS18680 or BSU6051_RS18675.
- cytosine [extracellular space] + proton [extracellular space] -> cytosine [cytosol] + proton [cytosol]. cytosine transport in via proton symport, encoded by unknown gene and BSU6051_RS19980.
- ATP [cytosol] + crotonobetaine [extracellular space] + Water [cytosol] -> ADP [cytosol] + crotonobetaine [cytosol] + proton [cytosol] + hydrogenphosphate [cytosol]. Crotono-betaine ABC transport, encoded by unknown gene and BSU6051_RS01725 and BSU6051_RS01730.
- D-alanine [extracellular space] + proton [extracellular space] <-> D-alanine [cytosol] + proton [cytosol]. D-Alanine Transport via Proton Symport, encoded by (BSU6051_RS03110 or BSU6051_RS14000 or BSU6051_RS17610) or ((BSU6051_RS17610 or BSU6051_RS14000 or BSU6051_RS03110) and unknown gene).
- 2-Dehydro-3-deoxy-D-gluconate [extracellular space] + proton [extracellular space] <-> 2-Dehydro-3-deoxy-D-gluconate [cytosol] + proton [cytosol]. 2-dehydro-3-deoxy-D-gluconate transport via proton symport, reversible, encoded by BSU6051_RS11540.
- ATP [cytosol] + Dextrin [extracellular space] + Water [cytosol] -> ADP [cytosol] + Dextrin [cytosol] + proton [cytosol] + hydrogenphosphate [cytosol]. Dextrin uptake via ABC transporter, no gene assigned.
- ATP [cytosol] + Gemcitabine [extracellular space] + Water [cytosol] -> ADP [cytosol] + Gemcitabine [cytosol] + proton [cytosol] + hydrogenphosphate [cytosol]. Gemcitabine (2,2-difluorodeoxycytidine) Purine nucleoside ABC transporter, no gene assigned.
- 2,2-Difluorodeoxyuridine [cytosol] -> 2,2-Difluorodeoxyuridine [extracellular space]. 2,2-Difluorodeoxyuridine export, no gene assigned.
- ATP [cytosol] + 2-deoxy-D-ribose [extracellular space] + Water [cytosol] -> ADP [cytosol] + 2-deoxy-D-ribose [cytosol] + proton [cytosol] + hydrogenphosphate [cytosol]. Deoxyribose transport via ABC system, encoded by BSU6051_RS18595 and BSU6051_RS18585 and BSU6051_RS18580 and BSU6051_RS18590.
- proton [extracellular space] + D-serine [extracellular space] <-> proton [cytosol] + D-serine [cytosol]. d_Serine transport via proton symport, encoded by BSU6051_RS14000 or BSU6051_RS17610 or BSU6051_RS03110.
- ATP [cytosol] + ethanesulfonate [extracellular space] + Water [cytosol] -> ADP [cytosol] + ethanesulfonate [cytosol] + proton [cytosol] + hydrogenphosphate [cytosol]. ethanesulfonate transport via ABC system, encoded by BSU6051_RS04845 and BSU6051_RS04850 and BSU6051_RS04840.
- ATP [cytosol] + Fe2+ [extracellular space] + Water [cytosol] -> ADP [cytosol] + Fe2+ [cytosol] + proton [cytosol] + hydrogenphosphate [cytosol]. iron (II) transport via ABC system, no gene assigned.
- ATP [cytosol] + Fe3+ [extracellular space] + Water [cytosol] -> ADP [cytosol] + Fe3+ [cytosol] + proton [cytosol] + hydrogenphosphate [cytosol]. iron (III) transport via ABC system (EC 3.6.3.30), no gene assigned.
- Fe3+ [extracellular space] -> Fe3+ [cytosol]. iron III transport, encoded by BSU6051_RS19755 and BSU6051_RS19760.
- ATP [cytosol] + Ferrichrome [extracellular space] + Water [cytosol] -> ADP [cytosol] + Ferrichrome [cytosol] + proton [cytosol] + hydrogenphosphate [cytosol]. Ferrichrome transport via ABC module, encoded by (BSU6051_RS17250 and unknown genes or (BSU6051_RS04115 and BSU6051_RS04120) or (BSU6051_RS04125 or BSU6051_RS05580).
- ATP [cytosol] + 2 Citrate [extracellular space] + Fe3+ [extracellular space] + Water [cytosol] -> ADP [cytosol] + 2 Citrate [cytosol] + Fe3+ [cytosol] + proton [cytosol] + hydrogenphosphate [cytosol]. iron (III) dicitrate transport via ABC system, encoded by BSU6051_RS17060.
- Formate [extracellular space] + proton [extracellular space] <-> Formate [cytosol] + proton [cytosol]. formate transport in via proton symport, encoded by BSU6051_RS14050.
- D-Fructose [extracellular space] + Phosphoenolpyruvate [cytosol] -> D-Fructose 1-phosphate [cytosol] + Pyruvate [cytosol]. D-fructose transport via PEP:Pyr PTS, encoded by unknown gene and (BSU6051_RS07675 or BSU6051_RS13980) and BSU6051_RS07425 and BSU6051_RS07675 and (BSU6051_RS13990 or BSU6051_RS07675).
- D-Galactarate [extracellular space] + proton [extracellular space] <-> D-Galactarate [cytosol] + proton [cytosol]. galactarate transport in via proton symport, encoded by BSU6051_RS01475.
- galactitol [extracellular space] + Phosphoenolpyruvate [cytosol] -> Galactitol 1-phosphate [cytosol] + Pyruvate [cytosol]. Galactitol transport via PEP:Pyr PTS, encoded by unknown genes and BSU6051_RS07425 and unknown genes.
- D-Galacturonate [cytosol] + proton [cytosol] <-> D-Galacturonate [extracellular space] + proton [extracellular space]. galacturonate transport in via proton symport, encoded by BSU6051_RS06620.
- D-Galactose [extracellular space] <-> D-Galactose [cytosol]. Galactose Transport (Uniport), no gene assigned.
- D-Galactose [extracellular space] + 2 proton [extracellular space] -> D-Galactose [cytosol] + 2 proton [cytosol]. D-Galactose Transport via Proton Symport, encoded by BSU6051_RS17585.
- D-Glucosamine [extracellular space] + Phosphoenolpyruvate [cytosol] -> D-Glucosamine 6-phosphate [cytosol] + Pyruvate [cytosol]. D-glucosamine transport via PEP:Pyr PTS, encoded by BSU6051_RS07425 and unknown gene.
- ATP [cytosol] + gamma-butyrobetaine [extracellular space] + Water [cytosol] -> ADP [cytosol] + gamma-butyrobetaine [cytosol] + proton [cytosol] + hydrogenphosphate [cytosol]. gbbtn[c] ABC transport, encoded by unknown gene and BSU6051_RS01730 and BSU6051_RS01725.
- D-gluconate [extracellular space] + proton [extracellular space] <-> D-gluconate [cytosol] + proton [cytosol]. D-gluconate transport via proton symport, reversible, encoded by BSU6051_RS20665 or BSU6051_RS10300.
- D-glucarate(2-) [extracellular space] + proton [extracellular space] <-> D-glucarate(2-) [cytosol] + proton [cytosol]. glucarate transport in via proton symport, encoded by BSU6051_RS01475.
- D-glucuronate [extracellular space] + proton [extracellular space] <-> D-glucuronate [cytosol] + proton [cytosol]. glucuronate transport in via proton symport, encoded by BSU6051_RS06620.
- ATP [cytosol] + D-glucose [extracellular space] + Water [cytosol] -> ADP [cytosol] + D-glucose [cytosol] + proton [cytosol] + hydrogenphosphate [cytosol]. D-glucose transport via ABC system (EC 3.6.3.17), encoded by (BSU6051_RS15590 and BSU6051_RS15585 and BSU6051_RS15595) or (BSU6051_RS16855 or BSU6051_RS20030).
- D-glucose [extracellular space] + Phosphoenolpyruvate [cytosol] -> D-Glucose 6-phosphate [cytosol] + Pyruvate [cytosol]. D-glucose transport via PEP:Pyr PTS, encoded by ((BSU6051_RS01405 or BSU6051_RS07415 or BSU6051_RS11605) and (BSU6051_RS01405 or BSU6051_RS07415) and (BSU6051_RS07415 or BSU6051_RS01405)) or ((BSU6051_RS07415 or BSU6051_RS01405) and (BSU6051_RS07415 or BSU6051_RS01405) and BSU6051_RS07425 and (BSU6051_RS01405 or BSU6051_RS07415 or BSU6051_RS11605) and unknown gene) or (BSU6051_RS04440 and BSU6051_RS04440).
- D-glucose [extracellular space] + proton [extracellular space] -> D-glucose [cytosol] + proton [cytosol]. D-glucose transport in via proton symport, encoded by BSU6051_RS05675.
- ATP [cytosol] + L-glutamine [extracellular space] + Water [cytosol] -> ADP [cytosol] + L-glutamine [cytosol] + proton [cytosol] + hydrogenphosphate [cytosol]. L-glutamine transport via ABC system (EC 3.6.3.21), encoded by BSU6051_RS14165 and (BSU6051_RS14175 or BSU6051_RS14180) and BSU6051_RS14170.
- L-glutamine [extracellular space] + Sodium [extracellular space] -> L-glutamine [cytosol] + Sodium [cytosol]. Transport of L-Glutamine  via Sodium Symport, Reversible, encoded by BSU6051_RS01445.
- L-glutamate [extracellular space] + proton [extracellular space] <-> L-glutamate [cytosol] + proton [cytosol]. L-glutamate transport via proton symport, reversible, encoded by BSU6051_RS01400 or BSU6051_RS05530.
- ATP [cytosol] + Glycyl-L-asparagine [extracellular space] + Water [cytosol] -> ADP [cytosol] + Glycyl-L-asparagine [cytosol] + proton [cytosol] + hydrogenphosphate [cytosol]. Glycyl-L-asparagine transport via ABC system, encoded by (BSU6051_RS06155 or BSU6051_RS06105 or BSU6051_RS06960) or (BSU6051_RS06120 or BSU6051_RS06145) or (BSU6051_RS06100 or BSU6051_RS06150) or BSU6051_RS06940 or (BSU6051_RS05710 or BSU6051_RS06135).
- ATP [cytosol] + Glycyl-L-aspartate [extracellular space] + Water [cytosol] -> ADP [cytosol] + Glycyl-L-aspartate [cytosol] + proton [cytosol] + hydrogenphosphate [cytosol]. Glycyl-L-aspartate transport via ABC system, encoded by (BSU6051_RS06155 or BSU6051_RS06105 or BSU6051_RS06960) or (BSU6051_RS06120 or BSU6051_RS06145) or (BSU6051_RS06150 or BSU6051_RS06100) or BSU6051_RS06940 or (BSU6051_RS05710 or BSU6051_RS06135).
- ATP [cytosol] + glycine betaine [extracellular space] + Water [cytosol] -> ADP [cytosol] + glycine betaine [cytosol] + proton [cytosol] + hydrogenphosphate [cytosol]. Glycine betaine transport via ABC system, encoded by (BSU6051_RS01725 and BSU6051_RS01730 and unknown gene) or BSU6051_RS01725.
- glycine betaine [extracellular space] + proton [extracellular space] <-> glycine betaine [cytosol] + proton [cytosol]. Glycine betaine transport via proton symport, reversible, encoded by BSU6051_RS15490.
- Glycerol 3-phosphate [extracellular space] + proton [extracellular space] -> Glycerol 3-phosphate [cytosol] + proton [cytosol]. glycerol-3-phosphate transport in via proton symport irreversible, encoded by BSU6051_RS01305.
- ATP [cytosol] + Gly-Cys [extracellular space] + Water [cytosol] -> ADP [cytosol] + Gly-Cys [cytosol] + proton [cytosol] + hydrogenphosphate [cytosol]. Gly-Cys ABC transporter, encoded by (BSU6051_RS06155 or BSU6051_RS06105 or BSU6051_RS06960) or (BSU6051_RS06145 or BSU6051_RS06120) or (BSU6051_RS06100 or BSU6051_RS06150) or BSU6051_RS06940 or (BSU6051_RS06135 or BSU6051_RS05710).
- Glycerol [cytosol] <-> Glycerol [extracellular space]. Glycerol Transport via Channel, encoded by BSU6051_RS05070.
- ATP [cytosol] + Glycyl-L-glutamine [extracellular space] + Water [cytosol] -> ADP [cytosol] + Glycyl-L-glutamine [cytosol] + proton [cytosol] + hydrogenphosphate [cytosol]. Glycyl-L-glutamine transport via ABC system, encoded by (BSU6051_RS06960 or BSU6051_RS06105 or BSU6051_RS06155) or (BSU6051_RS06120 or BSU6051_RS06145) or (BSU6051_RS06100 or BSU6051_RS06150) or BSU6051_RS06940 or (BSU6051_RS05710 or BSU6051_RS06135).
- ATP [cytosol] + Glycyl-L-glutamate [extracellular space] + Water [cytosol] -> ADP [cytosol] + Glycyl-L-glutamate [cytosol] + proton [cytosol] + hydrogenphosphate [cytosol]. Glycyl-L-glutamate transport via ABC system, encoded by (BSU6051_RS06960 or BSU6051_RS06105 or BSU6051_RS06155) or (BSU6051_RS06120 or BSU6051_RS06145) or (BSU6051_RS06100 or BSU6051_RS06150) or BSU6051_RS06940 or (BSU6051_RS06135 or BSU6051_RS05710).